One subsystem of 2702.153 (emmamglass/Gardnerella_Pangenome), a genome-scale metabolic model of Gardnerella vaginalis: 6 reactions and 1 gene.
The model file names no subsystems; reactions are grouped by the subsystem or pathway that their identifiers have in BiGG, VMH, KEGG or MetaCyc, so a group may be only a fragment of its pathway.
The model names genes by KEGG entries, such as elq:Ga0102493_111840. These are probably homologs, not this organism's own genes.

reaction | equation | compartment | EC | gene rule | PMID
S-Adenosyl-L-Methionine:Demethylspheroidene O-Methyltransferase | 3,4-Dehydrorhodopin + S-Adenosyl-L-methionine ⇌ Anhydrorhodovibrin + S-Adenosyl-homocysteine + H+ | cytosol | 2.1.1.-, 2.1.1.210 | elq:Ga0102493_111840 | -
S-Adenosyl-L-Methionine:Demethylspheroidene O-Methyltransferase | Hydroxyspirilloxanthin + S-Adenosyl-L-methionine ⇌ Spirilloxanthin + S-Adenosyl-homocysteine + H+ | cytosol | 2.1.1.-, 2.1.1.210 | elq:Ga0102493_111840 | -
S-Adenosyl-L-Methionine:Demethylspheroidene O-Methyltransferase | Rhodopin + S-Adenosyl-L-methionine ⇌ 3,4-Dihydroanhydrorhodovibrin + S-Adenosyl-homocysteine + H+ | cytosol | 2.1.1.210 | elq:Ga0102493_111840 | -
S-Adenosyl-L-Methionine:Demethylspheroidene O-Methyltransferase | 3',4'-Dihydrorhodovibrin + S-Adenosyl-L-methionine ⇌ 3,4,3',4'-Tetrahydrospirilloxanthin + S-Adenosyl-homocysteine + H+ | cytosol | 2.1.1.210 | elq:Ga0102493_111840 | -
S-Adenosyl-L-Methionine:Demethylspheroidene O-Methyltransferase | Demethylspheroidene + S-Adenosyl-L-methionine ⇌ Spheroidene + S-Adenosyl-homocysteine + H+ | cytosol | 2.1.1.210 | elq:Ga0102493_111840 | -
Demethylspheroidene O-Methyltransferase | Methoxyneurosporene → Chloroxanthin | cytosol | 2.1.1.-, 2.1.1.210 | elq:Ga0102493_111840 | -

Subsystem: Carotenoid biosynthesis